# Cardiolipin Biosynthesis CL(20:2(11Z,14Z)/14:0/18:1(9Z)/18:2(9Z,12Z)) (SMP0228893)

Organism: Homo sapiens
Category: Metabolite Pathway / Metabolic

## Summary
Cardiolipin (CL) is an important component of the inner mitochondrial membrane where it constitutes about 20% of the total lipid composition. It is essential for the optimal function of numerous enzymes that are involved in mitochondrial energy metabolism (Wikipedia). Cardiolipin biosynthesis occurs mainly in the mitochondria, but there also exists an alternative synthesis route for CDP-diacylglycerol that takes place in the endoplasmic reticulum. This second route may supplement this pathway. All membrane-localized enzymes are coloured dark green in the image. First, dihydroxyacetone phosphate (or glycerone phosphate) from glycolysis is used by the cytosolic enzyme glycerol-3-phosphate dehydrogenase [NAD(+)] to synthesize sn-glycerol 3-phosphate. Second, the mitochondrial outer membrane enzyme glycerol-3-phosphate acyltransferase esterifies an acyl-group to the sn-1 position of sn-glycerol 3-phosphate to form 1-acyl-sn-glycerol 3-phosphate (lysophosphatidic acid or LPA). Third, the enzyme 1-acyl-sn-glycerol-3-phosphate acyltransferase converts LPA into phosphatidic acid (PA or 1,2-diacyl-sn-glycerol 3-phosphate) by esterifying an acyl-group to the sn-2 position of the glycerol backbone. PA is then transferred to the inner mitochondrial membrane to continue cardiolipin synthesis. Fourth, magnesium-dependent phosphatidate cytidylyltransferase catalyzes the conversion of PA into CDP-diacylglycerol. Fifth, CDP-diacylglycerol--glycerol-3-phosphate 3-phosphatidyltransferase synthesizes phosphatidylglycerophosphate (PGP). Sixth, phosphatidylglycerophosphatase and protein-tyrosine phosphatase dephosphorylates PGP to form phosphatidylglycerol (PG). Last, cardiolipin synthase catalyzes the synthesis of cardiolipin by transferring a phosphatidyl group from a second CDP-diacylglycerol to PG. It requires a divalent metal cation cofactor.

## References
PMID 16678169, PMID 21173190, PMID 22409430, PMID 18238778, PMID 16460752, PMID 24549054, PMID 7772607, PMID 14702039, PMID 17974005